Pathway: Biosynthesis of secondary metabolites - Croceicoccus marinus (part 3 of 3)
KEGG pathway cman01110
Organism: Croceicoccus marinus (Prokaryotes > Bacteria > Alphaproteobacteria > Croceicoccus)
Genes are placed on KEGG's reference pathway by orthology. The organism may not use every step.

[Further reactions]
L-Glutamate 5-semialdehyde <=> L-Glutamyl 5-phosphate. L-Glutamate 5-semialdehyde + Orthophosphate + NADP+ <=> L-Glutamyl 5-phosphate + NADPH + H+ (R03313, EC 1.2.1.41). Catalysed by glutamate-5-semialdehyde dehydrogenase: A9D14_13690.
N-Acetyl-L-glutamate 5-semialdehyde <=> N-Acetyl-L-glutamate 5-phosphate. N-Acetyl-L-glutamate 5-semialdehyde + Orthophosphate + NADP+ <=> N-Acetyl-L-glutamate 5-phosphate + NADPH + H+ (R03443, EC 1.2.1.38). Catalysed by N-acetyl-gamma-glutamyl-phosphate reductase: A9D14_10525.
L-Ornithine <=> Putrescine. L-Ornithine <=> Putrescine + CO2 (R00670, EC 4.1.1.17). Catalysed by ornithine decarboxylase: A9D14_02280.
sn-Glycerol 3-phosphate <=> Glycerone phosphate. sn-Glycerol 3-phosphate + NAD+ <=> Glycerone phosphate + NADH + H+ (R00842, EC 1.1.1.94). Catalysed by glycerol-3-phosphate dehydrogenase (NAD(P)+): A9D14_07475.
sn-Glycerol 3-phosphate <=> Glycerone phosphate. sn-Glycerol 3-phosphate + NADP+ <=> Glycerone phosphate + NADPH + H+ (R00844, EC 1.1.1.94). Catalysed by glycerol-3-phosphate dehydrogenase (NAD(P)+): A9D14_07475.
sn-Glycerol 3-phosphate <=> 1-Acyl-sn-glycerol 3-phosphate. Acyl phosphate + sn-Glycerol 3-phosphate <=> 1-Acyl-sn-glycerol 3-phosphate + Orthophosphate (R12241, EC 2.3.1.275). Catalysed by acyl phosphate:glycerol-3-phosphate acyltransferase: A9D14_02320.
D-Ribulose 5-phosphate <=> D-Xylulose 5-phosphate (R01529, EC 5.1.3.1). Catalysed by ribulose-phosphate 3-epimerase: A9D14_12895.
2-Polyprenyl-6-methoxyphenol <=> 2-Polyprenyl-6-methoxy-1,4-benzoquinone. 2-Polyprenyl-6-methoxyphenol + Oxygen <=> 2-Polyprenyl-6-methoxy-1,4-benzoquinone + H2O (R08773, EC 1.14.13.-). Catalysed by 2-octaprenyl-6-methoxyphenol hydroxylase: A9D14_07500.
2-Polyprenyl-6-methoxy-1,4-benzoquinone <=> 2-Polyprenyl-3-methyl-6-methoxy-1,4-benzoquinone. 2-Polyprenyl-6-methoxy-1,4-benzoquinone + S-Adenosyl-L-methionine <=> 2-Polyprenyl-3-methyl-6-methoxy-1,4-benzoquinone + S-Adenosyl-L-homocysteine (R08774). Catalysed by demethylmenaquinone methyltransferase / 2-methoxy-6-polyprenyl-1,4-benzoquinol methylase: ubiE.
2-Polyprenyl-3-methyl-6-methoxy-1,4-benzoquinone <=> 2-Polyprenyl-3-methyl-5-hydroxy-6-methoxy-1,4-benzoquinone. 2-Polyprenyl-3-methyl-6-methoxy-1,4-benzoquinone + Reduced acceptor + Oxygen <=> 2-Polyprenyl-3-methyl-5-hydroxy-6-methoxy-1,4-benzoquinone + Acceptor + H2O (R08775, EC 1.14.13.-). Catalysed by 3-demethoxyubiquinol 3-hydroxylase: A9D14_13730.
D-Fructose 6-phosphate <=> D-Fructose 1,6-bisphosphate. ATP + D-Fructose 6-phosphate <=> ADP + D-Fructose 1,6-bisphosphate (R00756, EC 2.7.1.11). Catalysed by 6-phosphofructokinase 2: A9D14_19205.
D-Fructose 1,6-bisphosphate <=> Glycerone phosphate + D-Glyceraldehyde 3-phosphate (R01068, EC 4.1.2.13). Catalysed by fructose-bisphosphate aldolase, class I: A9D14_05130, A9D14_17760.
D-Glyceraldehyde 3-phosphate <=> Glycerone phosphate (R01015, EC 5.3.1.1). Catalysed by triosephosphate isomerase (TIM): A9D14_05455.
D-Glyceraldehyde 3-phosphate <=> 3-Phospho-D-glyceroyl phosphate. D-Glyceraldehyde 3-phosphate + Orthophosphate + NAD+ <=> 3-Phospho-D-glyceroyl phosphate + NADH + H+ (R01061, EC 1.2.1.12, 1.2.1.59). Catalysed by glyceraldehyde 3-phosphate dehydrogenase (phosphorylating): A9D14_05115; glyceraldehyde-3-phosphate dehydrogenase (NAD(P)+) (phosphorylating): A9D14_19235.
D-Glyceraldehyde 3-phosphate <=> 3-Phospho-D-glyceroyl phosphate. D-Glyceraldehyde 3-phosphate + Orthophosphate + NADP+ <=> 3-Phospho-D-glyceroyl phosphate + NADPH + H+ (R01063, EC 1.2.1.59). Catalysed by glyceraldehyde-3-phosphate dehydrogenase (NAD(P)+) (phosphorylating): A9D14_19235.
D-Glyceraldehyde 3-phosphate + D-Fructose 6-phosphate <=> D-Erythrose 4-phosphate + D-Xylulose 5-phosphate. D-Fructose 6-phosphate + D-Glyceraldehyde 3-phosphate <=> D-Erythrose 4-phosphate + D-Xylulose 5-phosphate (R01067, EC 2.2.1.1). Catalysed by transketolase: A9D14_05110.
D-Glyceraldehyde 3-phosphate + Sedoheptulose 7-phosphate <=> D-Xylulose 5-phosphate + D-Ribose 5-phosphate. Sedoheptulose 7-phosphate + D-Glyceraldehyde 3-phosphate <=> D-Ribose 5-phosphate + D-Xylulose 5-phosphate (R01641, EC 2.2.1.1). Catalysed by transketolase: A9D14_05110.
D-Ribose 5-phosphate <=> 5-Phospho-alpha-D-ribose 1-diphosphate. ATP + D-Ribose 5-phosphate <=> AMP + 5-Phospho-alpha-D-ribose 1-diphosphate (R01049, EC 2.7.6.1). Catalysed by ribose-phosphate pyrophosphokinase: A9D14_00345, A9D14_17795.
D-Ribose 5-phosphate <=> D-Ribulose 5-phosphate (R01056, EC 5.3.1.6). Catalysed by ribose 5-phosphate isomerase B: A9D14_06175.
D-Glyceraldehyde 3-phosphate + Sedoheptulose 7-phosphate <=> D-Erythrose 4-phosphate + D-Fructose 6-phosphate. Sedoheptulose 7-phosphate + D-Glyceraldehyde 3-phosphate <=> D-Erythrose 4-phosphate + D-Fructose 6-phosphate (R08575, EC 2.2.1.2). Catalysed by transaldolase: A9D14_09460.
D-Fructose 6-phosphate <=> D-Fructose 1,6-bisphosphate. D-Fructose 1,6-bisphosphate + H2O <=> D-Fructose 6-phosphate + Orthophosphate (R00762, EC 3.1.3.11). Catalysed by fructose-1,6-bisphosphatase II / sedoheptulose-1,7-bisphosphatase: A9D14_00340.
2-Oxoadipate <=> Glutaryl-CoA. 2-Oxoadipate + CoA + NAD+ <=> Glutaryl-CoA + CO2 + NADH + H+ (R01933, EC 1.2.1.-). Catalysed by dihydrolipoyl dehydrogenase: A9D14_04210, A9D14_07630; 2-oxoglutarate dehydrogenase E2 component (dihydrolipoamide succinyltransferase): A9D14_04215.
Glutaryl-CoA <=> Crotonoyl-CoA. Glutaryl-CoA + Electron-transferring flavoprotein <=> Crotonoyl-CoA + Reduced electron-transferring flavoprotein + CO2 (R02488, EC 1.3.8.6). Catalysed by glutaryl-CoA dehydrogenase: A9D14_03895.
Indole <=> L-Tryptophan. L-Serine + Indole <=> L-Tryptophan + H2O (R00674, EC 4.2.1.20). Catalysed by tryptophan synthase alpha chain: A9D14_04480; tryptophan synthase beta chain: A9D14_04490.
Urea <=> Urea-1-carboxylate. ATP + Urea + HCO3- <=> ADP + Orthophosphate + Urea-1-carboxylate (R00774, EC 6.3.4.6). Catalysed by urea/guanidine carboxylase: A9D14_08320.
Urea-1-carboxylate <=> CO2. Urea-1-carboxylate + H2O <=> 2 CO2 + 2 Ammonia (R00005, EC 3.5.1.54). Catalysed by allophanate hydrolase: A9D14_08325.
Agmatine <=> N-Carbamoylputrescine. Agmatine + H2O <=> N-Carbamoylputrescine + Ammonia (R01416, EC 3.5.3.12). Catalysed by agmatine deiminase: A9D14_11865.
Agmatine <=> N1-[(S)-3-amino-3-carboxypropyl]agmatine. N1-[(S)-3-amino-3-carboxypropyl]agmatine + NADP+ + H2O <=> Agmatine + L-Aspartate 4-semialdehyde + NADPH + H+ (R13291, EC 1.5.1.55). Catalysed by carboxyaminopropylagmatine dehydrogenase: A9D14_02245.
N1-[(S)-3-amino-3-carboxypropyl]agmatine <=> N1-(3-Aminopropyl)agmatine. N1-[(S)-3-amino-3-carboxypropyl]agmatine <=> N1-(3-Aminopropyl)agmatine + CO2 (R13284, EC 4.1.1.127). Catalysed by carboxyaminopropylagmatine decarboxylase: A9D14_02265.
Propanoyl-CoA <=> (S)-Methylmalonyl-CoA. ATP + Propanoyl-CoA + HCO3- <=> ADP + Orthophosphate + (S)-Methylmalonyl-CoA (R01859, EC 6.4.1.3). Catalysed by propionyl-CoA carboxylase beta subunit: A9D14_02375.
Prephenate <=> 3-(4-Hydroxyphenyl)pyruvate. Prephenate + NAD+ <=> 3-(4-Hydroxyphenyl)pyruvate + CO2 + NADH + H+ (R01728, EC 1.3.1.12). Catalysed by cyclohexadieny/prephenate dehydrogenase: A9D14_11210.
Isocitrate <=> Oxalosuccinate. Isocitrate + NADP+ <=> Oxalosuccinate + NADPH + H+ (R01899, EC 1.1.1.42). Catalysed by isocitrate dehydrogenase: A9D14_04400.
Oxalosuccinate <=> 2-Oxoglutarate. Oxalosuccinate <=> 2-Oxoglutarate + CO2 (R00268, EC 1.1.1.42). Catalysed by isocitrate dehydrogenase: A9D14_04400.
(S)-Malate <=> Fumarate. (S)-Malate <=> Fumarate + H2O (R01082, EC 4.2.1.2). Catalysed by fumarate hydratase, class I: A9D14_13415; fumarate hydratase, class II: A9D14_07045.
alpha-D-Glucose 6-phosphate <=> beta-D-Glucose 6-phosphate (R02739, EC 5.3.1.9). Catalysed by glucose-6-phosphate isomerase: A9D14_02355.
beta-D-Glucose 6-phosphate <=> D-Glucono-1,5-lactone 6-phosphate. beta-D-Glucose 6-phosphate + NADP+ <=> D-Glucono-1,5-lactone 6-phosphate + NADPH + H+ (R02736, EC 1.1.1.363, 1.1.1.49). Catalysed by glucose-6-phosphate 1-dehydrogenase: A9D14_02810.
D-Glucono-1,5-lactone 6-phosphate <=> 6-Phospho-D-gluconate. D-Glucono-1,5-lactone 6-phosphate + H2O <=> 6-Phospho-D-gluconate (R02035, EC 3.1.1.31). Catalysed by 6-phosphogluconolactonase: A9D14_03580.
beta-D-Glucose 6-phosphate <=> D-Glucono-1,5-lactone 6-phosphate. beta-D-Glucose 6-phosphate + NAD+ <=> D-Glucono-1,5-lactone 6-phosphate + NADH + H+ (R10907, EC 1.1.1.363). Catalysed by glucose-6-phosphate 1-dehydrogenase: A9D14_02810.
alpha-D-Glucose 6-phosphate <=> beta-D-Fructose 6-phosphate (R02740, EC 5.3.1.9). Catalysed by glucose-6-phosphate isomerase: A9D14_02355.
alpha-D-Glucose 6-phosphate <=> D-Fructose 6-phosphate (R13199, EC 5.3.1.9). Catalysed by glucose-6-phosphate isomerase: A9D14_02355.
D-Glucose 6-phosphate <=> D-Glucose. ATP + D-Glucose <=> ADP + D-Glucose 6-phosphate (R00299, EC 2.7.1.2). Catalysed by glucokinase: A9D14_07565.
D-Glucono-1,5-lactone <=> D-Gluconic acid. D-Glucono-1,5-lactone + H2O <=> D-Gluconic acid (R01519, EC 3.1.1.17). Catalysed by gluconolactonase: A9D14_07935.
D-Glucose <=> D-Glucono-1,5-lactone. D-Glucose + Ubiquinone <=> D-Glucono-1,5-lactone + Ubiquinol (R06620, EC 1.1.5.2). Catalysed by quinoprotein glucose dehydrogenase: A9D14_14695, A9D14_16530.
D-Glucose 6-phosphate <=> D-Fructose 6-phosphate (R00771, EC 5.3.1.9). Catalysed by glucose-6-phosphate isomerase: A9D14_02355.
1D-myo-Inositol 3-phosphate <=> myo-Inositol. 1D-myo-Inositol 3-phosphate + H2O <=> myo-Inositol + Orthophosphate (R01187, EC 3.1.3.25). Catalysed by myo-inositol-1(or 4)-monophosphatase: A9D14_05890, A9D14_13920.
Starch <=> D-Glucose 1-phosphate. Starch + Orthophosphate <=> Amylose + D-Glucose 1-phosphate (R02111, EC 2.4.1.1). Catalysed by 4-alpha-glucanotransferase: A9D14_17060.
Starch <=> Maltose + Dextrin. Starch <=> Dextrin + Maltose (R02112, EC 3.2.1.1). Catalysed by maltose alpha-D-glucosyltransferase / alpha-amylase: A9D14_17040.
Maltodextrin <=> Maltose. Maltodextrin + H2O <=> Maltose (R11262, EC 3.2.1.1). Catalysed by maltose alpha-D-glucosyltransferase / alpha-amylase: A9D14_17040.
L-Homoserine <=> O-Succinyl-L-homoserine. Succinyl-CoA + L-Homoserine <=> CoA + O-Succinyl-L-homoserine (R01777, EC 2.3.1.46). Catalysed by homoserine O-acetyltransferase/O-succinyltransferase: A9D14_11200.
Succinate <=> Succinyl-CoA. ATP + Succinate + CoA <=> ADP + Orthophosphate + Succinyl-CoA (R00405, EC 6.2.1.5). Catalysed by succinyl-CoA synthetase alpha subunit: A9D14_04225; succinyl-CoA synthetase beta subunit: A9D14_13915.
Succinate <=> Fumarate. Quinone + Succinate <=> Hydroquinone + Fumarate (R02164, EC 1.3.5.1). Catalysed by succinate dehydrogenase flavoprotein subunit: A9D14_12750; succinate dehydrogenase iron-sulfur subunit: A9D14_05185; succinate dehydrogenase cytochrome b subunit: A9D14_12740; succinate dehydrogenase membrane anchor subunit: A9D14_12745.
L-Threonine <=> Glycine. L-Threonine <=> Glycine + Acetaldehyde (R00751, EC 4.1.2.48). Catalysed by threonine aldolase: A9D14_00170.
L-Threonine <=> 2-Oxobutanoate. L-Threonine <=> 2-Oxobutanoate + Ammonia (R00996, EC 4.3.1.19). Catalysed by threonine dehydratase: A9D14_08000, A9D14_10565.
Links Echinenone and 3'-Hydroxyechinenone. Echinenone + 2 Reduced ferredoxin + H+ + Oxygen <=> 3'-Hydroxyechinenone + 2 Oxidized ferredoxin + H2O (R07561, EC 1.14.15.24). Catalysed by beta-carotene 3-hydroxylase: A9D14_03855.
Links 3'-Hydroxyechinenone and Adonixanthin. 3'-Hydroxyechinenone + 2 Reduced ferredoxin + H+ + Oxygen <=> Adonixanthin + 2 Oxidized ferredoxin + H2O (R07569, EC 1.14.15.24). Catalysed by beta-carotene 3-hydroxylase: A9D14_03855.
Echinenone <=> 3-Hydroxyechinenone. Echinenone + 2 Reduced ferredoxin + H+ + Oxygen <=> 3-Hydroxyechinenone + 2 Oxidized ferredoxin + H2O (R07562, EC 1.14.15.24). Catalysed by beta-carotene 3-hydroxylase: A9D14_03855.
3-Hydroxyechinenone <=> Adonixanthin. 3-Hydroxyechinenone + 2 Reduced ferredoxin + H+ + Oxygen <=> Adonixanthin + 2 Oxidized ferredoxin + H2O (R07570, EC 1.14.15.24). Catalysed by beta-carotene 3-hydroxylase: A9D14_03855.
Fe-coproporphyrin III <=> Coproporphyrin III. Fe-coproporphyrin III + 2 H+ <=> Coproporphyrin III + Fe2+ (R11329, EC 4.99.1.9). Catalysed by protoporphyrin/coproporphyrin ferrochelatase: A9D14_12605.
Aminofructose 6-phosphate <=> Iminoerythrose 4-phosphate. Aminofructose 6-phosphate + D-Ribose 5-phosphate <=> Iminoerythrose 4-phosphate + Sedoheptulose 7-phosphate (R06590, EC 2.2.1.1). Catalysed by transketolase: A9D14_05110.
AMP <=> ADP. ATP + AMP <=> 2 ADP (R00127, EC 2.7.4.3). Catalysed by adenylate kinase: A9D14_04160.
IMP <=> 1-(5'-Phosphoribosyl)-5-formamido-4-imidazolecarboxamide. IMP + H2O <=> 1-(5'-Phosphoribosyl)-5-formamido-4-imidazolecarboxamide (R01127, EC 3.5.4.10). Catalysed by phosphoribosylaminoimidazolecarboxamide formyltransferase / IMP cyclohydrolase: A9D14_12885.
IMP <=> Xanthosine 5'-phosphate. IMP + NAD+ + H2O <=> Xanthosine 5'-phosphate + NADH + H+ (R01130, EC 1.1.1.205). Catalysed by IMP dehydrogenase: A9D14_02080.
Xanthosine 5'-phosphate <=> Xanthosine. Xanthosine 5'-phosphate + H2O <=> Xanthosine + Orthophosphate (R02719, EC 3.1.3.5). Catalysed by 5'-nucleotidase: A9D14_12060; 5'/3'-nucleotidase: A9D14_01355.
L-Asparagine <=> L-Aspartate. L-Asparagine + H2O <=> L-Aspartate + Ammonia (R00485, EC 3.5.1.1). Catalysed by L-asparaginase / beta-aspartyl-peptidase: A9D14_14200.
Sulfate <=> Adenylyl sulfate. ATP + Sulfate <=> Diphosphate + Adenylyl sulfate (R00529, EC 2.7.7.4). Catalysed by bifunctional enzyme CysN/CysC: A9D14_07530; sulfate adenylyltransferase subunit 2: A9D14_07535.
L-Asparagine <=> L-Aspartate. ATP + L-Aspartate + L-Glutamine + H2O <=> AMP + Diphosphate + L-Asparagine + L-Glutamate (R00578, EC 6.3.5.4). Catalysed by asparagine synthase (glutamine-hydrolysing): A9D14_06000, A9D14_12930.
Ethanol <=> Acetaldehyde. Ethanol + NAD+ <=> Acetaldehyde + NADH + H+ (R00754, EC 1.1.1.1). Catalysed by S-(hydroxymethyl)glutathione dehydrogenase / alcohol dehydrogenase: A9D14_04645, A9D14_14430, A9D14_16190; alcohol dehydrogenase, propanol-preferring: A9D14_18690.
5-Phosphoribosylamine <=> 5-Phospho-alpha-D-ribose 1-diphosphate. 5-Phosphoribosylamine + Diphosphate + L-Glutamate <=> L-Glutamine + 5-Phospho-alpha-D-ribose 1-diphosphate + H2O (R01072, EC 2.4.2.14). Catalysed by amidophosphoribosyltransferase: A9D14_02150.
L-Leucine <=> 4-Methyl-2-oxopentanoate. L-Leucine + H2O + NAD+ <=> 4-Methyl-2-oxopentanoate + Ammonia + NADH + H+ (R01088, EC 1.4.1.9). Catalysed by leucine dehydrogenase: A9D14_08080, A9D14_16915.
L-Leucine <=> 4-Methyl-2-oxopentanoate. L-Leucine + 2-Oxoglutarate <=> 4-Methyl-2-oxopentanoate + L-Glutamate (R01090, EC 2.6.1.42). Catalysed by branched-chain amino acid aminotransferase: A9D14_05665.
Butanoyl-CoA <=> Crotonoyl-CoA. Butanoyl-CoA + FAD <=> FADH2 + Crotonoyl-CoA (R01175, EC 1.3.8.7). Catalysed by acyl-CoA dehydrogenase: A9D14_14555, A9D14_14740, A9D14_16185, A9D14_16615.
alpha-D-Glucose <=> beta-D-Glucose (R01602, EC 5.1.3.3). Catalysed by aldose 1-epimerase: A9D14_05835.
beta-D-Glucose <=> beta-D-Glucose 6-phosphate. ATP + beta-D-Glucose <=> ADP + beta-D-Glucose 6-phosphate (R01600, EC 2.7.1.2). Catalysed by glucokinase: A9D14_07565.
Apo-[acyl-carrier protein] <=> Acyl-carrier protein. CoA + Apo-[acyl-carrier protein] <=> Adenosine 3',5'-bisphosphate + Acyl-carrier protein (R01625, EC 2.7.8.7). Catalysed by holo-[acyl-carrier protein] synthase: A9D14_09065.
alpha-D-Glucose <=> alpha-D-Glucose 6-phosphate. ATP + alpha-D-Glucose <=> ADP + alpha-D-Glucose 6-phosphate (R01786, EC 2.7.1.2). Catalysed by glucokinase: A9D14_07565.
(S)-3-Hydroxybutanoyl-CoA <=> Acetoacetyl-CoA. (S)-3-Hydroxybutanoyl-CoA + NAD+ <=> Acetoacetyl-CoA + NADH + H+ (R01975, EC 1.1.1.35). Catalysed by 3-hydroxyacyl-CoA dehydrogenase / enoyl-CoA hydratase / 3-hydroxybutyryl-CoA epimerase: A9D14_15040, A9D14_17085.
N-Acetylornithine <=> N-Acetyl-L-glutamate 5-semialdehyde. N-Acetylornithine + 2-Oxoglutarate <=> N-Acetyl-L-glutamate 5-semialdehyde + L-Glutamate (R02283, EC 2.6.1.11). Catalysed by acetylornithine/N-succinyldiaminopimelate aminotransferase: A9D14_00440.
Prunasin <=> Mandelonitrile. Prunasin + H2O <=> Mandelonitrile + D-Glucose (R02558, EC 3.2.1.21). Catalysed by beta-glucosidase: A9D14_07145, A9D14_07200, A9D14_07205, A9D14_07925, A9D14_10980, A9D14_15950, A9D14_16980, A9D14_17325.
Prunasin <=> Amygdalin. Prunasin + D-Glucose <=> Amygdalin + H2O (R02985, EC 3.2.1.21). Catalysed by beta-glucosidase: A9D14_07145, A9D14_07200, A9D14_07205, A9D14_07925, A9D14_10980, A9D14_15950, A9D14_16980, A9D14_17325.
(S)-3-Hydroxybutanoyl-CoA <=> Crotonoyl-CoA. (S)-3-Hydroxybutanoyl-CoA <=> Crotonoyl-CoA + H2O (R03026, EC 4.2.1.17). Catalysed by enoyl-CoA hydratase: A9D14_07595; 3-hydroxyacyl-CoA dehydrogenase / enoyl-CoA hydratase / 3-hydroxybutyryl-CoA epimerase: A9D14_15040, A9D14_17085.
(S)-2-Methylbutanoyl-CoA <=> 2-Methylbut-2-enoyl-CoA. (S)-2-Methylbutanoyl-CoA + Acceptor <=> 2-Methylbut-2-enoyl-CoA + Reduced acceptor (R03172, EC 1.3.8.7). Catalysed by acyl-CoA dehydrogenase: A9D14_14555, A9D14_14740, A9D14_16185, A9D14_16615.
Links (S)-2-Methylbutanoyl-CoA and CoA. (S)-2-Methylbutanoyl-CoA + Enzyme N6-(dihydrolipoyl)lysine <=> CoA + [Dihydrolipoyllysine-residue (2-methylpropanoyl)transferase] S-(2-methylbutanoyl)dihydrolipoyllysine (R03174, EC 2.3.1.168). Catalysed by 2-oxoisovalerate dehydrogenase E2 component (dihydrolipoyl transacylase): A9D14_14010.
(S,S)-Butane-2,3-diol <=> (S)-Acetoin. (S,S)-Butane-2,3-diol + NAD+ <=> (S)-Acetoin + NADH + H+ (R03707, EC 1.1.1.76). Catalysed by meso-butanediol dehydrogenase / (S,S)-butanediol dehydrogenase / diacetyl reductase: A9D14_07520.
5-Phosphoribosylamine <=> 5'-Phosphoribosylglycinamide. ATP + 5-Phosphoribosylamine + Glycine <=> ADP + Orthophosphate + 5'-Phosphoribosylglycinamide (R04144, EC 6.3.4.13). Catalysed by phosphoribosylamine---glycine ligase: A9D14_13255.
5'-Phosphoribosylglycinamide <=> 5'-Phosphoribosyl-N-formylglycinamide. 10-Formyltetrahydrofolate + 5'-Phosphoribosylglycinamide <=> Tetrahydrofolate + 5'-Phosphoribosyl-N-formylglycinamide (R04325, EC 2.1.2.2). Catalysed by phosphoribosylglycinamide formyltransferase 1: A9D14_11115.
5'-Phosphoribosyl-N-formylglycinamide <=> 2-(Formamido)-N1-(5'-phosphoribosyl)acetamidine. ATP + 5'-Phosphoribosyl-N-formylglycinamide + L-Glutamine + H2O <=> ADP + Orthophosphate + 2-(Formamido)-N1-(5'-phosphoribosyl)acetamidine + L-Glutamate (R04463, EC 6.3.5.3). Catalysed by phosphoribosylformylglycinamidine synthase subunit PurS: A9D14_08680; phosphoribosylformylglycinamidine synthase subunit PurQ / glutaminase: A9D14_08685; phosphoribosylformylglycinamidine synthase subunit PurL: A9D14_06085.
2-(Formamido)-N1-(5'-phosphoribosyl)acetamidine <=> Aminoimidazole ribotide. ATP + 2-(Formamido)-N1-(5'-phosphoribosyl)acetamidine <=> ADP + Orthophosphate + Aminoimidazole ribotide (R04208, EC 6.3.3.1). Catalysed by phosphoribosylformylglycinamidine cyclo-ligase: A9D14_11105.
Aminoimidazole ribotide <=> 5-Carboxyamino-1-(5-phospho-D-ribosyl)imidazole. ATP + Aminoimidazole ribotide + HCO3- <=> ADP + Orthophosphate + 5-Carboxyamino-1-(5-phospho-D-ribosyl)imidazole (R07404, EC 6.3.4.18). Catalysed by 5-(carboxyamino)imidazole ribonucleotide synthase: A9D14_13960.
5-Carboxyamino-1-(5-phospho-D-ribosyl)imidazole <=> 1-(5-Phospho-D-ribosyl)-5-amino-4-imidazolecarboxylate (R07405, EC 5.4.99.18). Catalysed by 5-(carboxyamino)imidazole ribonucleotide mutase: A9D14_13965.
1-(5-Phospho-D-ribosyl)-5-amino-4-imidazolecarboxylate <=> 1-(5'-Phosphoribosyl)-5-amino-4-(N-succinocarboxamide)-imidazole. ATP + 1-(5-Phospho-D-ribosyl)-5-amino-4-imidazolecarboxylate + L-Aspartate <=> ADP + Orthophosphate + 1-(5'-Phosphoribosyl)-5-amino-4-(N-succinocarboxamide)-imidazole (R04591, EC 6.3.2.6). Catalysed by phosphoribosylaminoimidazole-succinocarboxamide synthase: A9D14_08670.
1-(5'-Phosphoribosyl)-5-amino-4-(N-succinocarboxamide)-imidazole <=> 1-(5'-Phosphoribosyl)-5-amino-4-imidazolecarboxamide. 1-(5'-Phosphoribosyl)-5-amino-4-(N-succinocarboxamide)-imidazole <=> Fumarate + 1-(5'-Phosphoribosyl)-5-amino-4-imidazolecarboxamide (R04559, EC 4.3.2.2). Catalysed by adenylosuccinate lyase: A9D14_04520.
1-(5'-Phosphoribosyl)-5-amino-4-imidazolecarboxamide <=> 1-(5'-Phosphoribosyl)-5-formamido-4-imidazolecarboxamide. 10-Formyltetrahydrofolate + 1-(5'-Phosphoribosyl)-5-amino-4-imidazolecarboxamide <=> Tetrahydrofolate + 1-(5'-Phosphoribosyl)-5-formamido-4-imidazolecarboxamide (R04560, EC 2.1.2.3). Catalysed by phosphoribosylaminoimidazolecarboxamide formyltransferase / IMP cyclohydrolase: A9D14_12885.
(2S,3S)-3-Hydroxy-2-methylbutanoyl-CoA <=> 2-Methylacetoacetyl-CoA. (2S,3S)-3-Hydroxy-2-methylbutanoyl-CoA + NAD+ <=> 2-Methylacetoacetyl-CoA + NADH + H+ (R04203, EC 1.1.1.35). Catalysed by 3-hydroxyacyl-CoA dehydrogenase / enoyl-CoA hydratase / 3-hydroxybutyryl-CoA epimerase: A9D14_15040, A9D14_17085.
(2S,3S)-3-Hydroxy-2-methylbutanoyl-CoA <=> 2-Methylbut-2-enoyl-CoA. (2S,3S)-3-Hydroxy-2-methylbutanoyl-CoA <=> 2-Methylbut-2-enoyl-CoA + H2O (R04204, EC 4.2.1.17). Catalysed by enoyl-CoA hydratase: A9D14_07595; 3-hydroxyacyl-CoA dehydrogenase / enoyl-CoA hydratase / 3-hydroxybutyryl-CoA epimerase: A9D14_15040, A9D14_17085.
2-Octaprenyl-6-methoxy-1,4-benzoquinone <=> 2-Octaprenyl-3-methyl-6-methoxy-1,4-benzoquinone. 2-Octaprenyl-6-methoxy-1,4-benzoquinone + S-Adenosyl-L-methionine <=> 2-Octaprenyl-3-methyl-6-methoxy-1,4-benzoquinone + S-Adenosyl-L-homocysteine (R04990). Catalysed by demethylmenaquinone methyltransferase / 2-methoxy-6-polyprenyl-1,4-benzoquinol methylase: ubiE.
2-Octaprenyl-3-methyl-5-hydroxy-6-methoxy-1,4-benzoquinone <=> Ubiquinone-8. 2-Octaprenyl-3-methyl-5-hydroxy-6-methoxy-1,4-benzoquinone + S-Adenosyl-L-methionine <=> Ubiquinone-8 + S-Adenosyl-L-homocysteine (R05614, EC 2.1.1.64). Catalysed by 2-polyprenyl-6-hydroxyphenyl methylase / 3-demethylubiquinone-9 3-methyltransferase: A9D14_00020.
Lathosterol <=> 7-Dehydrocholesterol. Lathosterol + 2 Ferrocytochrome b5 + Oxygen + 2 H+ <=> 7-Dehydrocholesterol + 2 Ferricytochrome b5 + 2 H2O (R07215, EC 1.14.19.20). Catalysed by Delta7-sterol 5-desaturase: A9D14_13165.
meso-2,3-Butanediol <=> (R)-Acetoin. meso-2,3-Butanediol + NAD+ <=> (R)-Acetoin + NADH + H+ (R10505, EC 1.1.1.-). Catalysed by meso-butanediol dehydrogenase / (S,S)-butanediol dehydrogenase / diacetyl reductase: A9D14_07520.
UDP-glucose <=> D-Glucose 1-phosphate. UTP + D-Glucose 1-phosphate <=> Diphosphate + UDP-glucose (R00289, EC 2.7.7.9). Catalysed by UTP--glucose-1-phosphate uridylyltransferase: A9D14_12030.
D-Fructose <=> D-Fructose 6-phosphate. ATP + D-Fructose <=> ADP + D-Fructose 6-phosphate (R00760, EC 2.7.1.4). Catalysed by fructokinase: A9D14_04700.
UDP-glucose <=> Sucrose 6'-phosphate. UDP-glucose + D-Fructose 6-phosphate <=> UDP + Sucrose 6'-phosphate (R00766, EC 2.4.1.14). Catalysed by sucrose-phosphate synthase: A9D14_15710.
Sucrose <=> D-Fructose. Sucrose + H2O <=> D-Fructose + D-Glucose (R00801, EC 3.2.1.20). Catalysed by alpha-glucosidase: A9D14_18580.
UDP-glucose <=> alpha,alpha'-Trehalose 6-phosphate. UDP-glucose + alpha-D-Glucose 6-phosphate <=> UDP + alpha,alpha'-Trehalose 6-phosphate (R02737, EC 2.4.1.15). Catalysed by trehalose 6-phosphate synthase: A9D14_05985, A9D14_07095.
alpha,alpha'-Trehalose 6-phosphate <=> alpha,alpha-Trehalose. alpha,alpha'-Trehalose 6-phosphate + H2O <=> alpha,alpha-Trehalose + Orthophosphate (R02778, EC 3.1.3.12). Catalysed by trehalose 6-phosphate phosphatase: A9D14_05990, A9D14_19200.
(S)-3-Methyl-2-oxopentanoic acid + Enzyme N6-(lipoyl)lysine <=> [Dihydrolipoyllysine-residue (2-methylpropanoyl)transferase] S-(2-methylbutanoyl)dihydrolipoyllysine + CO2 (R04225, EC 1.2.4.4). Catalysed by 2-oxoisovalerate dehydrogenase E1 component subunit alpha: A9D14_14020; 2-oxoisovalerate dehydrogenase E1 component subunit beta: A9D14_14015; 2-oxoisovalerate dehydrogenase E1 component: A9D14_03900.
Prephytoene diphosphate <=> all-trans-Phytoene + Diphosphate (R07270, EC 2.5.1.32). Catalysed by 15-cis-phytoene synthase: A9D14_07885, A9D14_09345.
Episterol + 2 Ferrocytochrome b5 + Oxygen + 2 H+ <=> 5,7,24(28)-Ergostatrienol + 2 Ferricytochrome b5 + 2 H2O (R07505). Catalysed by Delta7-sterol 5-desaturase: A9D14_13165.
Enzyme N6-(dihydrolipoyl)lysine + NAD+ <=> Enzyme N6-(lipoyl)lysine + NADH + H+ (R07618, EC 1.8.1.4). Catalysed by dihydrolipoyl dehydrogenase: A9D14_04210, A9D14_07630.

[Other genes on the map]
A9D14_06410: pyruvate, phosphate dikinase [K01006; EC 2.7.9.1]
A9D14_09400: phosphate acyltransferase [K03621; EC 2.3.1.274]
A9D14_00565: N-carbamoylputrescine amidase [K12251; EC 3.5.1.53]

[Modules complete in this genome]
Valine/isoleucine biosynthesis, pyruvate => valine / 2-oxobutanoate => isoleucine (M00019)
Tryptophan biosynthesis, chorismate => tryptophan (M00023)
Phenylalanine biosynthesis, chorismate => phenylpyruvate => phenylalanine (M00024)
Histidine biosynthesis, PRPP => histidine (M00026)
Tyrosine biosynthesis, chorismate => arogenate => tyrosine (M00040)
Glyoxylate cycle (M00012)
Threonine biosynthesis, aspartate => homoserine => threonine (M00018)
Lycopene biosynthesis, geranylgeranyl-PP => lycopene (M00097)
Leucine biosynthesis, 2-oxoisovalerate => 2-oxoisocaproate (M00432)
dTDP-L-Rha biosynthesis, Glc-1P => dTDP-L-Rha (M00793)
Zeaxanthin biosynthesis, lycopene => beta-carotene => zeaxanthin (M01045)
